One subsystem of Path2Models BMID000000142542, a genome-scale metabolic model of Marinobacter hydrocarbonoclasticus ATCC 49840: 10 reactions and 4 genes.
The model assigns no subsystems; reactions are grouped by the KEGG pathway of their KEGG reaction, so a group may be only a fragment of its pathway. Arrows are two-way because the pipeline did not curate directions.

reaction | equation | compartment | EC | gene rule | PMID
catechol:oxygen 1,2-oxidoreductase | 2 H(+) + 2-chloro-cis,cis-muconate(2-) <=> 3-chlorocatechol + dioxygen | intracellular | 1.13.11.1 | catA | -
catechol:oxygen 1,2-oxidoreductase | H(+) + 2,3,5-trichloro-cis,cis-muconate(2-) <=> dioxygen + 3,4,6-trichlorocatechol | intracellular | 1.13.11.1 | catA | -
R04258 | 2 H(+) + 3-chloro-cis,cis-muconate(2-) <=> 4-chlorocatechol + dioxygen | intracellular | 1.13.11.1 | catA | -
tetrachlorocatechol:oxygen 1,2-oxidoreductase | H(+) + tetrachloro-cis,cis-muconate(2-) <=> dioxygen + tetrachlorocatechol | intracellular | 1.13.11.1 | catA | -
1,3,4,6-tetrachloro-1,4-cyclohexadiene chlorohydrolase | H2O + (3R,6R)-1,3,4,6-tetrachlorocyclohexa-1,4-diene <=> H(+) + 2,4,5-trichlorocyclohexa-2,5-dien-1-ol + Cl(-) | intracellular | 3.8.1.5 | MARHY_RS03920 | -
R05370 | H2O + 2,4,5-trichlorocyclohexa-2,5-dien-1-ol <=> H(+) + Cl(-) + 2,5-dichloro-2,5-cyclohexadiene-1,4-diol | intracellular | 3.8.1.5 | MARHY_RS03920 | -
Chloroacetic acid halidohydrolase | H(+) + glycolate + Cl(-) <=> chloroacetate + H2O | intracellular | 3.8.1.10, 3.8.1.2, 3.8.1.3, 3.8.1.9 | MARHY_RS00665 | -
beta-hexachlorocyclohexane halidohydrolase | H2O + beta-hexachlorocyclohexane <=> H(+) + Cl(-) + beta-2,3,4,5,6-Pentachlorocyclohexanol | intracellular | 3.8.1.5 | MARHY_RS03920 | -
beta-2,3,4,5,6-Pentachlorocyclohexanol halidohydrolase | H2O + beta-2,3,4,5,6-Pentachlorocyclohexanol <=> H(+) + Cl(-) + beta-2,3,5,6-Tetrachloro-1,4-cyclohexanediol | intracellular | 3.8.1.5 | MARHY_RS03920 | -
R05390 | H(+) + 3-chloro-cis,cis-muconate(2-) <=> CO(2) + Cl(-) + protoanemonin | intracellular | 5.5.1.1 | MARHY_RS01330 | -

Genes: catA, MARHY_RS03920, MARHY_RS00665, MARHY_RS01330

Subsystem: Chlorocyclohexane and chlorobenzene degradation